One subsystem of ecoli_k12_genome (kshitijtandon/fisabio-gapseq-workshop), a genome-scale metabolic model of an organism or community that the file does not name: 10 reactions and 6 genes.

1. acetaldehyde:NAD+ oxidoreductase (CoA-acetylating), EC 1.2.1.10
   NAD + CoA + Acetaldehyde <=> H+ + NADH + Acetyl-CoA  (cytosol)
   Genes: NP_414885.1 or NP_416950.1

2. 4-hydroxy-2-oxopentanoate pyruvate-lyase (acetaldehyde-forming), EC 4.1.3.39
   Pyruvate + Acetaldehyde <=> 4-Hydroxy-2-oxovalerate  (cytosol)
   Genes: NP_414886.1 or NP_416748.1

3. butanal:NAD+ oxidoreductase (CoA-acylating), EC 1.2.1.57
   NAD + CoA + Butanal <=> H+ + NADH + Butyryl-CoA  (cytosol)
   Genes: NP_414885.1 or NP_415757.1 or NP_416950.1

4. 2-oxopent-4-enoate hydratase, EC 4.2.1.80
   H2O + Oxopent-4-enoate => 4-Hydroxy-2-oxovalerate  (cytosol)
   Genes: NP_414884.2

5. 4-Carboxy-4-hydroxy-2-oxoadipate hydro-lyase, EC 4.2.1.80
   4-Carboxy-4-hydroxy-2-oxoadipate <=> H2O + 4-Carboxy-2-oxo-3-hexenedioate  (cytosol)
   Genes: NP_414884.2

6. rxn03609, EC 4.2.1.80
   H2O + 2-Oxohex-trans-4-enoate <=> 4-Hydroxy-2-oxohexanoate  (cytosol)
   Genes: NP_414884.2

7. 4-hydroxy-2-oxopentanoate aldolase(p-xylene), EC 4.1.3.39
   Pyruvate + Propanal <=> 4-Hydroxy-2-oxohexanoate  (cytosol)
   Genes: NP_414886.1 or NP_416748.1

8. 4-Hydroxy-2-oxohexanoate hydro-lyase, EC 4.2.1.80
   H2O + 2-Hydroxy-cis-hex-2,4-dienoate => 4-Hydroxy-2-oxohexanoate  (cytosol)
   Genes: NP_414884.2

9. 4-oxalmesaconate hydratase, EC 4.2.1.80
   H2O + 4-Carboxy-2-hydroxyhexa-2,4-dienedioate <=> 4-oxalcitromalate  (cytosol)
   Genes: NP_414884.2

10. 2-keto-4-pentenoate (vinylpyruvate)hydratase, EC 4.2.1.80
   H2O + 2-keto-4-pentenoate => 4-Hydroxy-2-oxovalerate  (cytosol)
   Genes: NP_414884.2

Genes: NP_414885.1, NP_416950.1, NP_414886.1, NP_416748.1, NP_415757.1, NP_414884.2

Subsystem: 2-hydroxypenta-2,4-dienoate degradation